A KEGG organism pathway
Organism: Vreelandella aquamarina SCSIO 43005 (Prokaryotes > Bacteria > other Gammaproteobacteria > Vreelandella)
The steps and any description are KEGG's general ones. This genome's genes are matched to them by orthology.

Reaction sequence 1
1) Nitrate <=> Nitrite. Nitrite + Acceptor + H2O <=> Nitrate + Reduced acceptor (R00798, EC 1.7.99.-). Catalysed by assimilatory nitrate reductase catalytic subunit: CTT34_04340.
2) Nitrite => Ammonia. Ammonia + 3 NAD+ + 2 H2O <=> Nitrite + 3 NADH + 3 H+ (R00787, EC 1.7.1.15, 1.7.1.4). Catalysed by nitrite reductase (NADH) large subunit: CTT34_04330; nitrite reductase (NADH) small subunit: nirD (CTT34_04325); nitrite reductase [NAD(P)H] large subunit: CTT34_04335. Alternatively: Ammonia + 3 NADP+ + 2 H2O <=> Nitrite + 3 NADPH + 3 H+ (R00789, EC 1.7.1.4). Catalysed by nitrite reductase [NAD(P)H] large subunit: CTT34_04335.

Further reactions
- Ammonia => L-Glutamine. ATP + L-Glutamate + Ammonia <=> ADP + Orthophosphate + L-Glutamine (R00253, EC 6.3.1.2). Catalysed by glutamine synthetase: glnA (CTT34_01135).
- L-Glutamate <=> Ammonia. L-Glutamate + NAD+ + H2O <=> 2-Oxoglutarate + Ammonia + NADH + H+ (R00243, EC 1.4.1.2). Catalysed by glutamate dehydrogenase: CTT34_05720.
- L-Glutamate <=> Ammonia. L-Glutamate + NADP+ + H2O <=> 2-Oxoglutarate + Ammonia + NADPH + H+ (R00248, EC 1.4.1.13, 1.4.1.4). Catalysed by glutamate dehydrogenase (NADP+): CTT34_01290; glutamate synthase (NADPH) large chain: CTT34_03740; glutamate synthase (NADPH) small chain: CTT34_03745.
- L-Glutamine => L-Glutamate. 2 L-Glutamate + NADP+ <=> L-Glutamine + 2-Oxoglutarate + NADPH + H+ (R00114, EC 1.4.1.13). Catalysed by glutamate synthase (NADPH) large chain: CTT34_03740; glutamate synthase (NADPH) small chain: CTT34_03745.
- CO2 => HCO3-. HCO3- + H+ <=> CO2 + H2O (R10092, EC 4.2.1.1). Catalysed by carbonic anhydrase: CTT34_09390.
- HCO3- + Cyanate => Carbamate. Cyanate + H+ + HCO3- <=> CO2 + Carbamate (R03546, EC 4.2.1.104). Catalysed by cyanate lyase: cynS (CTT34_05095).
- 2-Nitropropane => Nitrite. Ethylnitronate + Oxygen + Reduced FMN <=> Acetaldehyde + Nitrite + FMN + H2O (R00025, EC 1.13.12.16). Catalysed by nitronate monooxygenase: CTT34_08660.

Other genes on the map
- CTT34_04455: MFS transporter [K02575]
- CTT34_05110: nitrate ABC transporter substrate-binding protein [K15576]
- ntrB (CTT34_05105): nitrate ABC transporter, permease protein [K15577]
- CTT34_05100: nitrate/sulfonate/bicarbonate ABC transporter ATP-binding protein [K15578; EC 7.3.2.4]

Name of this pathway: Nitrogen metabolism - Vreelandella aquamarina SCSIO 43005
KEGG pathway hmd00910
Class: Metabolism > Energy metabolism
